dTDP-L-rhamnose biosynthesis in an organism or community that the file does not name
Subsystem of 1_BLASTP (AuReMe/MeneVal), a genome-scale metabolic model of an organism or community that the file does not name. It holds 4 reactions and 6 genes.
The model file names no subsystems; reactions are grouped by the subsystem or pathway that their identifiers have in BiGG, VMH, KEGG or MetaCyc, so a group may be only a fragment of its pathway.

- NADP+ + dTDP-β-L-rhamnose ⇌ NADPH + H+ + dTDP-4-dehydro-β-L-rhamnose in the cytosol. dTDP-6-deoxy-L-mannose:NADP+ 4-oxidoreductase, encoded by (c4417) or (c1001).
- dTTP + H+ + α-D-glucopyranose 1-phosphate → diphosphate + dTDP-α-D-glucose in the cytosol. Glucose-1-phosphate thymidylyltransferase, encoded by (c4709) or (c2489).
- dTDP-α-D-glucose → dTDP-4-dehydro-6-deoxy-α-D-glucopyranose + H2O in the cytosol. dTDP-glucose 4,6-dehydratase, encoded by c4708.
- dTDP-4-dehydro-6-deoxy-α-D-glucopyranose → dTDP-4-dehydro-β-L-rhamnose in the cytosol. dTDP-4-dehydro-6-deoxy-D-glucose 3,5-epimerase, encoded by c2570.

Genes: c2570, c4417, c1001, c4708, c4709, c2489